One subsystem of Lactobacillus plantarum strain WLPL04 (Tjmoutinho/Lactobacillus), a genome-scale metabolic model of Lactiplantibacillus plantarum: 21 reactions and 18 genes.
The model file names no subsystems; reactions are grouped by the subsystem or pathway that their identifiers have in BiGG, VMH, KEGG or MetaCyc, so a group may be only a fragment of its pathway.

- H2O + H+ + Creatinine ⇌ NH3 + N-Methylhydantoin in the cytosol. Creatinine iminohydrolase (EC 3.5.4.1, 3.5.4.21), encoded by 1590_._156_._peg_._1832.
- NH3 + 2,5-Dioxopentanoate → H2O + H+ + 1-Pyrroline-4-hydroxy-2-carboxylate in the cytosol. 1-Pyrroline-4-hydroxy-2-carboxylate aminohydrolase (decyclizing) (EC 3.5.4.22), encoded by 1590_._156_._peg_._1834.
- H2O + NADP + gamma-glutamyl-gamma-butyraldehyde → NADPH + 2 H+ + gamma-Glutamyl-GABA in the cytosol. gamma-glutamyl-gamma aminobutyric acid dehydrogenase (EC 1.2.1.-), encoded by 1590_._156_._peg_._1214.
- 2-Oxoglutarate + N-Acetylornithine ⇌ L-Glutamate + 2-Acetamido-5-oxopentanoate in the cytosol. N2-Acetyl-L-ornithine:2-oxoglutarate aminotransferase (EC 2.6.1.11), encoded by 1590_._156_._peg_._2164.
- ATP + L-Glutamate ⇌ ADP + L-Glutamyl 5-phosphate in the cytosol. ATP:L-glutamate 5-phosphotransferase (EC 2.7.2.11), encoded by 1590_._156_._peg_._261.
- NADPH + H+ + L-Glutamyl 5-phosphate → NADP + Phosphate + L-Glutamate5-semialdehyde in the cytosol. L-glutamate-5-semialdehyde:NADP+ 5-oxidoreductase (phosphorylating) (EC 1.2.1.41), encoded by 1590_._156_._peg_._262.
- L-Glutamate5-semialdehyde → H2O + H+ + 1-Pyrroline-5-carboxylate in the cytosol. L-glutamate 5-semialdehyde dehydratase (spontaneous), no gene assigned.
- NADP + L-Proline ⇌ NADPH + 2 H+ + 1-Pyrroline-5-carboxylate in the cytosol. L-Proline:NADP+ 5-oxidoreductase (EC 1.5.1.2), encoded by 1590_._156_._peg_._2257.
- NAD + L-Proline ⇌ NADH + 2 H+ + 1-Pyrroline-5-carboxylate in the cytosol. L-Proline:NAD+ 5-oxidoreductase (EC 1.5.1.2), encoded by 1590_._156_._peg_._2257.
- Acetyl-CoA + L-Glutamate → CoA + H+ + N-Acetyl-L-glutamate in the cytosol. Acetyl-CoA:L-glutamate N-acetyltransferase (EC 2.3.1.1), encoded by 1590_._156_._peg_._2166.
- L-Glutamate + N-Acetylornithine ⇌ Ornithine + N-Acetyl-L-glutamate in the cytosol. N2-Acetyl-L-ornithine:L-glutamate N-acetyltransferase (EC 2.3.1.35), encoded by 1590_._156_._peg_._2166.
- Ornithine + H+ → CO2 + Putrescine in the cytosol. L-ornithine carboxy-lyase (putrescine-forming) (EC 4.1.1.17), encoded by 1590_._156_._peg_._642.
- L-Arginine + GABA ⇌ Ornithine + 4-Guanidinobutanoate in the cytosol. L-Arginine:4-aminobutanoate amidinotransferase (EC 2.1.4.1), encoded by 1590_._156_._peg_._177.
- Ornithine + Carbamoylphosphate → Phosphate + H+ + Citrulline in the cytosol. Carbamoyl-phosphate:L-ornithine carbamoyltransferase (EC 2.1.3.3), encoded by 1590_._156_._peg_._2163.
- ATP + N-Acetyl-L-glutamate ⇌ ADP + n-acetylglutamyl-phosphate in the cytosol. ATP:N-acetyl-L-glutamate 5-phosphotransferase (EC 2.7.2.8), encoded by 1590_._156_._peg_._2165 or 1590_._156_._peg_._2165.
- NADPH + H+ + n-acetylglutamyl-phosphate → NADP + Phosphate + 2-Acetamido-5-oxopentanoate in the cytosol. N-acetyl-L-glutamate-5-semialdehyde:NADP+ 5-oxidoreductase (phosphrylating) (EC 1.2.1.38), encoded by 1590_._156_._peg_._2167.
- H2O + 4-Guanidinobutanamide → NH3 + 4-Guanidinobutanoate in the cytosol. 4-Guanidinobutanamide amidohydrolase (EC 3.5.1.4), encoded by 1590_._156_._peg_._2241.
- Carbamoylphosphate + N-Acetylornithine → Phosphate + H+ + N-Acetyl-L-citrulline in the cytosol. carbamoyl-phosphate:N2-acetyl-L-ornithine carbamoyltransferase (EC 2.1.3.9), encoded by 1590_._156_._peg_._176 or 1590_._156_._peg_._1850 or 1590_._156_._peg_._2571.
- H2O + NADP + 4-Aminobutanal → NADPH + 2 H+ + GABA in the cytosol. 4-Aminobutyraldehyde:NAD+ oxidoreductase (EC 1.2.1.3), encoded by 1590_._156_._peg_._287.
- H2O + NAD + 4-Aminobutanal → NADH + 2 H+ + GABA in the cytosol. 4-aminobutanal:NAD+ 1-oxidoreductase (EC 1.2.1.-, 1.2.1.19, 1.2.1.3), encoded by 1590_._156_._peg_._287 or 1590_._156_._peg_._1214.
- H2O + NAD + gamma-glutamyl-gamma-butyraldehyde → NADH + 2 H+ + gamma-Glutamyl-GABA in the cytosol. rxn05126 (EC 1.2.1.-), encoded by 1590_._156_._peg_._1214.

Subsystem: Arginine and proline metabolism